Pathway: Glutathione metabolism - Saccharolobus islandicus L.S.2.15
KEGG pathway sis00480
Organism: Saccharolobus islandicus L.S.2.15 (Prokaryotes > Archaea > Thermoproteota > Saccharolobus)
Projected from a reference pathway through KEGG orthologs, so not all of it need apply to this organism.
Class: Metabolism > Metabolism of other amino acids

Reactions:
- Glutathione => Cys-Gly + L-Glutamate. Glutathione + H2O <=> Cys-Gly + L-Glutamate (R00494, EC 3.4.19.13). Catalysed by gamma-glutamyltranspeptidase / glutathione hydrolase: LS215_2306.
- Glutathione + L-Amino acid => (5-L-Glutamyl)-L-amino acid + Cys-Gly. Glutathione + L-Amino acid <=> Cys-Gly + (5-L-Glutamyl)-L-amino acid (R01262, EC 2.3.2.2). Catalysed by gamma-glutamyltranspeptidase / glutathione hydrolase: LS215_2306.
- R-S-Glutathione => R-S-Cysteinylglycine + L-Glutamate. R-S-Glutathione + H2O <=> R-S-Cysteinylglycine + L-Glutamate (R03916, EC 2.3.2.2). Catalysed by gamma-glutamyltranspeptidase / glutathione hydrolase: LS215_2306.
- NADP+ => NADPH. Isocitrate + NADP+ <=> 2-Oxoglutarate + CO2 + NADPH + H+ (R00267, EC 1.1.1.42). Catalysed by isocitrate dehydrogenase: LS215_2965.
- Putrescine => Spermidine. S-Adenosylmethioninamine + Putrescine <=> 5'-Methylthioadenosine + Spermidine (R01920, EC 2.5.1.16). Catalysed by spermidine synthase: LS215_1482.
- Cadaverine => Aminopropylcadaverine. S-Adenosylmethioninamine + Cadaverine <=> 5'-Methylthioadenosine + Aminopropylcadaverine (R08359, EC 2.5.1.16). Catalysed by spermidine synthase: LS215_1482.
